Pathway: Metabolic pathways - Methylovirgula ligni (part 5 of 6)
KEGG pathway mlg01100
Organism: Methylovirgula ligni (Prokaryotes > Bacteria > Alphaproteobacteria > Methylovirgula)
Genes are placed on KEGG's reference pathway by orthology. The organism may not use every step.

Further reactions
  Ubiquinone + NADH + H+ => Ubiquinol + NAD+. Ubiquinone + NADH + H+ + 4 H+ <=> Ubiquinol + NAD+ + 4 H+ (R11945, EC 7.1.1.2). Catalysed by NADH-quinone oxidoreductase subunit A: CWB41_00895; NADH-quinone oxidoreductase subunit B: CWB41_00890; NADH-quinone oxidoreductase subunit C: CWB41_00885; NADH-quinone oxidoreductase subunit D: CWB41_00880; NADH-quinone oxidoreductase subunit E: CWB41_00870; NADH-quinone oxidoreductase subunit F: CWB41_00865; NADH-quinone oxidoreductase subunit G: CWB41_00860; NADH-quinone oxidoreductase subunit H: CWB41_00855; NADH-quinone oxidoreductase subunit I: CWB41_00850; NADH-quinone oxidoreductase subunit J: CWB41_00845; NADH-quinone oxidoreductase subunit K: CWB41_00840; NADH-quinone oxidoreductase subunit L: CWB41_00835; NADH-quinone oxidoreductase subunit M: CWB41_00830; NADH-quinone oxidoreductase subunit N: CWB41_00825.
  D-Ribose 5-phosphate <=> 5-Phospho-alpha-D-ribose 1-diphosphate. ATP + D-Ribose 5-phosphate <=> AMP + 5-Phospho-alpha-D-ribose 1-diphosphate (R01049, EC 2.7.6.1). Catalysed by ribose-phosphate pyrophosphokinase: CWB41_03010.
  Thiosulfate <=> Sulfate. Thiosulfate + 5 H2O + 8 Ferricytochrome c <=> 2 Sulfate + 8 Ferrocytochrome c + 10 H+ (R10151). Catalysed by sulfur-oxidizing protein SoxY: CWB41_06115.
  2-Oxoadipate <=> Glutaryl-CoA. 2-Oxoadipate + CoA + NAD+ <=> Glutaryl-CoA + CO2 + NADH + H+ (R01933, EC 1.2.1.-). Catalysed by dihydrolipoyl dehydrogenase: lpdA, CWB41_06230; 2-oxoglutarate dehydrogenase E2 component (dihydrolipoamide succinyltransferase): CWB41_06235.
  Malonyl-[acyl-carrier protein] + Hexadecanoyl-[acp] <=> 3-Oxostearoyl-[acp]. Hexadecanoyl-[acp] + Malonyl-[acyl-carrier protein] <=> 3-Oxostearoyl-[acp] + Acyl-carrier protein + CO2 (R07762, EC 2.3.1.179, 2.3.1.41). Catalysed by 3-oxoacyl-[acyl-carrier-protein] synthase I: CWB41_03250; 3-oxoacyl-[acyl-carrier-protein] synthase II: fabF.
  3-Oxostearoyl-[acp] <=> (3R)-3-Hydroxyoctadecanoyl-[acyl-carrier protein]. 3-Oxostearoyl-[acp] + NADPH + H+ <=> (3R)-3-Hydroxyoctadecanoyl-[acyl-carrier protein] + NADP+ (R07763, EC 1.1.1.100). Catalysed by 3-oxoacyl-[acyl-carrier protein] reductase: CWB41_06805, CWB41_08315, fabG, CWB41_13275, CWB41_13335.
  (3R)-3-Hydroxyoctadecanoyl-[acyl-carrier protein] <=> (2E)-Octadecenoyl-[acp]. (3R)-3-Hydroxyoctadecanoyl-[acyl-carrier protein] <=> (2E)-Octadecenoyl-[acp] + H2O (R07764, EC 2.3.1.-, 4.2.1.-). Catalysed by 3-hydroxyacyl-[acyl-carrier-protein] dehydratase: fabZ.
  (2E)-Octadecenoyl-[acp] <=> Octadecanoyl-[acyl-carrier protein]. (2E)-Octadecenoyl-[acp] + NADH + H+ <=> Octadecanoyl-[acyl-carrier protein] + NAD+ (R07765, EC 1.3.1.9). Catalysed by enoyl-[acyl-carrier protein] reductase I: CWB41_03255, CWB41_08650, CWB41_15380.
  Retinol <=> Retinal. Retinol + NAD+ <=> Retinal + NADH + H+ (R02124, EC 1.1.1.1). Catalysed by alcohol dehydrogenase, propanol-preferring: CWB41_00910.
  CoA <=> Acyl-carrier protein. CoA + Apo-[acyl-carrier protein] <=> Adenosine 3',5'-bisphosphate + Acyl-carrier protein (R01625, EC 2.7.8.7). Catalysed by holo-[acyl-carrier protein] synthase: CWB41_10205.
  Pantetheine 4'-phosphate <=> Dephospho-CoA. Dephospho-CoA + H2O <=> Pantetheine 4'-phosphate + AMP (R03036, EC 3.6.1.9). Catalysed by nucleoside triphosphate diphosphatase: CWB41_14235.
  Acetoacetyl-CoA <=> Acetoacetate. Succinyl-CoA + Acetoacetate <=> Succinate + Acetoacetyl-CoA (R00410, EC 2.8.3.5). Catalysed by 3-oxoacid CoA-transferase subunit A: CWB41_01155; 3-oxoacid CoA-transferase subunit B: CWB41_01160.
  Acetoacetyl-CoA <=> (S)-3-Hydroxybutanoyl-CoA. (S)-3-Hydroxybutanoyl-CoA + NADP+ <=> Acetoacetyl-CoA + NADPH + H+ (R01976, EC 1.1.1.157). Catalysed by 3-hydroxybutyryl-CoA dehydrogenase: CWB41_02705.
  (R)-3-Hydroxybutanoyl-CoA <=> Poly-beta-hydroxybutyrate. n (R)-3-Hydroxybutanoyl-CoA <=> Poly-beta-hydroxybutyrate + n CoA (R04254, EC 2.3.1.304). Catalysed by poly[(R)-3-hydroxyalkanoate] polymerase subunit PhaC: CWB41_08635, CWB41_12745.
  Poly-beta-hydroxybutyrate <=> (R)-3-((R)-3-Hydroxybutanoyloxy)butanoate. Poly-beta-hydroxybutyrate + H2O <=> Poly[(R)-3-hydroxybutanoate]x + (R)-3-((R)-3-Hydroxybutanoyloxy)butanoate (R05118, EC 3.1.1.75). Catalysed by poly(3-hydroxybutyrate) depolymerase: CWB41_02460, CWB41_03985.
  Propanoyl-CoA <=> Propanoyl phosphate. Propanoyl-CoA + Orthophosphate <=> Propanoyl phosphate + CoA (R00921, EC 2.3.1.8). Catalysed by phosphate acetyltransferase: CWB41_08640.
  L-Glutamate <=> L-Glutamine. L-Glutamine + H2O <=> L-Glutamate + Ammonia (R00256, EC 3.5.1.2, 6.3.5.5). Catalysed by glutaminase: glsA (CWB41_01570), CWB41_08540; carbamoyl-phosphate synthase large subunit: CWB41_05800; carbamoyl-phosphate synthase small subunit: CWB41_02815; phosphoribosylformylglycinamidine synthase subunit PurQ / glutaminase: CWB41_09110.
  L-Glutamate <=> D-Glutamate (R00260, EC 5.1.1.3). Catalysed by glutamate racemase: CWB41_09565.
  2-Oxoglutarate <=> L-Glutamate. 2 L-Glutamate + NADP+ <=> L-Glutamine + 2-Oxoglutarate + NADPH + H+ (R00114, EC 1.4.1.13). Catalysed by glutamate synthase (NADPH) large chain: CWB41_00005; glutamate synthase (NADPH) small chain: gltD.
  (4R)-4-Hydroxy-2-oxoglutarate <=> L-erythro-4-Hydroxyglutamate. L-erythro-4-Hydroxyglutamate + 2-Oxoglutarate <=> (4R)-4-Hydroxy-2-oxoglutarate + L-Glutamate (R05052, EC 2.6.1.1). Catalysed by aspartate aminotransferase: CWB41_05780.
  (4R)-4-Hydroxy-2-oxoglutarate <=> L-erythro-4-Hydroxyglutamate. D-Aspartate + (4R)-4-Hydroxy-2-oxoglutarate <=> Oxaloacetate + L-erythro-4-Hydroxyglutamate (R05053, EC 2.6.1.21). Catalysed by D-alanine transaminase: CWB41_14250.
  Glyoxylate <=> Glycolate. Glycolate + Acceptor <=> Glyoxylate + Reduced acceptor (R00476, EC 1.1.99.14). Catalysed by glycolate dehydrogenase FAD-linked subunit: CWB41_10600; glycolate dehydrogenase FAD-binding subunit: CWB41_10605; glycolate dehydrogenase iron-sulfur subunit: CWB41_10610.
  L-Serine + Glyoxylate <=> Glycine + Hydroxypyruvate. L-Serine + Pyruvate <=> Hydroxypyruvate + L-Alanine (R00585, EC 2.6.1.51). Catalysed by alanine-glyoxylate transaminase / serine-glyoxylate transaminase / serine-pyruvate transaminase: CWB41_00920.
  Acetate <=> Acetyl-CoA. ATP + Acetate + CoA <=> ADP + Acetyl-CoA + Orthophosphate (R00229, EC 6.2.1.13). Catalysed by acetate---CoA ligase (ADP-forming): CWB41_06875.
  Acetate <=> Acetyl adenylate. ATP + Acetate <=> Diphosphate + Acetyl adenylate (R00316, EC 6.2.1.1). Catalysed by acetyl-CoA synthetase: acs.
  Acetyl adenylate <=> Acetyl-CoA. Acetyl adenylate + CoA <=> AMP + Acetyl-CoA (R00236, EC 6.2.1.1). Catalysed by acetyl-CoA synthetase: acs.
  Acetaldehyde <=> Acetate. Acetaldehyde + NADP+ + H2O <=> Acetate + NADPH + H+ (R00711, EC 1.2.1.-). Catalysed by aldehyde dehydrogenase: CWB41_01885.
  alpha-D-Ribose 1,2-cyclic phosphate 5-phosphate <=> D-Ribose 1,5-bisphosphate. alpha-D-Ribose 1,2-cyclic phosphate 5-phosphate + H2O <=> D-Ribose 1,5-bisphosphate (R10205, EC 3.1.4.55). Catalysed by phosphoribosyl 1,2-cyclic phosphate phosphodiesterase: CWB41_14225.
  D-Ribose 1,5-bisphosphate <=> 5-Phospho-alpha-D-ribose 1-diphosphate. D-Ribose 1,5-bisphosphate + ATP <=> 5-Phospho-alpha-D-ribose 1-diphosphate + ADP (R06836, EC 2.7.4.23). Catalysed by ribose 1,5-bisphosphokinase: phnN (CWB41_07635).
  Acetyl phosphate <=> Acetate. Acetyl phosphate + H2O <=> Acetate + Orthophosphate (R00317, EC 3.6.1.7). Catalysed by acylphosphatase: CWB41_13125.
  Pyruvate <=> Acetyl-CoA. Pyruvate + CoA + NAD+ <=> Acetyl-CoA + CO2 + NADH + H+ (R00209, EC 1.2.1.104). Catalysed by pyruvate dehydrogenase E1 component subunit alpha: pdhA (CWB41_14380); pyruvate dehydrogenase E1 component subunit beta: CWB41_14375; dihydrolipoyl dehydrogenase: lpdA, CWB41_06230; pyruvate dehydrogenase E2 component (dihydrolipoyllysine-residue acetyltransferase): CWB41_04275, CWB41_14370.
  Pyruvate <=> L-Cysteine. L-Cysteine + H2O <=> Hydrogen sulfide + Pyruvate + Ammonia (R00782, EC 4.4.1.13). Catalysed by cysteine-S-conjugate beta-lyase: metC.
  L-Cystine <=> Thiocysteine. L-Cystine + H2O <=> Pyruvate + Ammonia + Thiocysteine (R02408, EC 4.4.1.13). Catalysed by cysteine-S-conjugate beta-lyase: metC.
  L-Cysteate <=> 3-Sulfopyruvate. L-Cysteate + 2-Oxoglutarate <=> 3-Sulfopyruvate + L-Glutamate (R02433, EC 2.6.1.1). Catalysed by aspartate aminotransferase: CWB41_05780.
  Pyruvate <=> D-Alanine. D-Alanine + 2-Oxoglutarate <=> Pyruvate + D-Glutamate (R01148, EC 2.6.1.21). Catalysed by D-alanine transaminase: CWB41_14250.
  D-Alanine <=> D-Alanyl-D-alanine. ATP + 2 D-Alanine <=> ADP + Orthophosphate + D-Alanyl-D-alanine (R01150, EC 6.3.2.4). Catalysed by D-alanine-D-alanine ligase: CWB41_11165.
  Pyruvate <=> D-Alanine. D-Amino acid + Pyruvate <=> 2-Oxo acid + D-Alanine (R01344, EC 2.6.1.21). Catalysed by D-alanine transaminase: CWB41_14250.
  Pyruvate <=> Mercaptopyruvate. Mercaptopyruvate + Thioredoxin <=> Hydrogen sulfide + Pyruvate + Thioredoxin disulfide (R03105, EC 2.8.1.2). Catalysed by thiosulfate/3-mercaptopyruvate sulfurtransferase: CWB41_13745.
  3-Sulfinylpyruvate <=> 3-Sulfino-L-alanine. 3-Sulfino-L-alanine + 2-Oxoglutarate <=> 3-Sulfinylpyruvate + L-Glutamate (R02619, EC 2.6.1.1). Catalysed by aspartate aminotransferase: CWB41_05780.
  L-Cysteine + [Enzyme]-cysteine <=> [Enzyme]-S-sulfanylcysteine. [Enzyme]-cysteine + L-Cysteine <=> [Enzyme]-S-sulfanylcysteine + L-Alanine (R07460, EC 2.8.1.7). Catalysed by cysteine desulfurase: nifS (CWB41_08165), CWB41_13010.
  Mercaptopyruvate <=> L-Cysteine. L-Cysteine + 2-Oxoglutarate <=> Mercaptopyruvate + Glutamate (R00896, EC 2.6.1.1). Catalysed by aspartate aminotransferase: CWB41_05780.
  Phosphoenolpyruvate <=> Pyruvate. Nucleoside triphosphate + Pyruvate <=> NDP + Phosphoenolpyruvate (R02320, EC 2.7.1.40). Catalysed by pyruvate kinase: pyk.
  Oxaloacetate <=> L-Aspartate. L-Aspartate + H2O + Oxygen <=> Oxaloacetate + Ammonia + Hydrogen peroxide (R00357, EC 1.4.3.16). Catalysed by L-aspartate oxidase: CWB41_02210.
  Glyoxylate <=> Glycolate. Glycolate + NAD+ <=> Glyoxylate + NADH + H+ (R00717, EC 1.1.1.26, 1.1.1.29). Catalysed by glyoxylate reductase: CWB41_03235; glycerate dehydrogenase: CWB41_09925.
  2-Oxoglutarate <=> Succinyl-CoA. 2-Oxoglutarate + CoA + NAD+ <=> Succinyl-CoA + CO2 + NADH + H+ (R08549, EC 1.2.1.105). Catalysed by 2-oxoglutarate dehydrogenase E1 component: sucA; dihydrolipoyl dehydrogenase: lpdA, CWB41_06230; 2-oxoglutarate dehydrogenase E2 component (dihydrolipoamide succinyltransferase): CWB41_06235.
  D-Glutamate <=> D-Glutamine. D-Glutamine + H2O <=> D-Glutamate + Ammonia (R01579, EC 3.5.1.2). Catalysed by glutaminase: glsA, CWB41_08540; phosphoribosylformylglycinamidine synthase subunit PurQ / glutaminase: CWB41_09110.
  (3S)-Citramalyl-CoA <=> (S)-2-Methylmalate. Succinyl-CoA + (S)-2-Methylmalate <=> Succinate + (3S)-Citramalyl-CoA (R03154, EC 2.8.3.22). Catalysed by itaconate CoA-transferase: CWB41_06945.
  2-Methylpropanoyl-CoA <=> 2-Methylprop-2-enoyl-CoA. 2-Methylpropanoyl-CoA + Acceptor <=> 2-Methylprop-2-enoyl-CoA + Reduced acceptor (R02661, EC 1.3.8.7). Catalysed by acyl-CoA dehydrogenase: CWB41_06940, CWB41_08305.
  D-Phenylalanine <=> Phenylpyruvate. D-Phenylalanine + 2-Oxoglutarate <=> Phenylpyruvate + D-Glutamate (R01582, EC 2.6.1.21). Catalysed by D-alanine transaminase: CWB41_14250.
  L-Phenylalanine <=> 2-Phenylacetamide. L-Phenylalanine + Oxygen <=> 2-Phenylacetamide + CO2 (R00698, EC 1.11.1.21). Catalysed by catalase-peroxidase: katG (CWB41_12585).
  L-Phenylalanine <=> Phenethylamine. L-Phenylalanine <=> Phenethylamine + CO2 (R00699, EC 4.1.1.28). Catalysed by aromatic-L-amino-acid/L-tryptophan decarboxylase: CWB41_07570.
  Ferulate <=> Feruloyl-CoA. Ferulate + CoA + ATP <=> Feruloyl-CoA + Products of ATP breakdown (R05744, EC 6.2.1.34). Catalysed by trans-feruloyl-CoA synthase: CWB41_06760.
  4-Coumaryl alcohol <=> p-Hydroxyphenyl lignin (R04007, EC 1.11.1.21). Catalysed by catalase-peroxidase: katG.
  Coniferyl alcohol <=> Guaiacyl lignin (R02596, EC 1.11.1.21). Catalysed by catalase-peroxidase: katG.
  Sinapyl alcohol <=> Syringyl lignin (R03919, EC 1.11.1.21). Catalysed by catalase-peroxidase: katG.
  Itaconate <=> Itaconyl-CoA. ATP + Itaconate + CoA <=> ADP + Orthophosphate + Itaconyl-CoA (R02404, EC 6.2.1.5). Catalysed by succinyl-CoA synthetase alpha subunit: CWB41_06245; succinyl-CoA synthetase beta subunit: CWB41_06250.
  Itaconate <=> Itaconyl-CoA. Succinyl-CoA + Itaconate <=> Succinate + Itaconyl-CoA (R02407, EC 2.8.3.-). Catalysed by itaconate CoA-transferase: CWB41_06945.
  GTP <=> GMP. GTP + H2O <=> GMP + Diphosphate (R00426, EC 3.6.1.9). Catalysed by nucleoside triphosphate diphosphatase: CWB41_14235.
  GTP <=> Guanosine 3'-diphosphate 5'-triphosphate. ATP + GTP <=> AMP + Guanosine 3'-diphosphate 5'-triphosphate (R00429, EC 2.7.6.5). Catalysed by GTP diphosphokinase / guanosine-3',5'-bis(diphosphate) 3'-diphosphatase: CWB41_10195.
  Guanosine 3'-diphosphate 5'-triphosphate <=> Guanosine 3',5'-bis(diphosphate). Guanosine 3'-diphosphate 5'-triphosphate + H2O <=> Guanosine 3',5'-bis(diphosphate) + Orthophosphate (R03409, EC 3.6.1.11, 3.6.1.40). Catalysed by exopolyphosphatase / guanosine-5'-triphosphate,3'-diphosphate pyrophosphatase: ppx (CWB41_10500), CWB41_13185.
  Guanosine 3',5'-bis(diphosphate) <=> GDP. Guanosine 3',5'-bis(diphosphate) + H2O <=> GDP + Diphosphate (R00336, EC 3.1.7.2). Catalysed by GTP diphosphokinase / guanosine-3',5'-bis(diphosphate) 3'-diphosphatase: CWB41_10195.
  GDP <=> GTP. GTP + Pyruvate <=> GDP + Phosphoenolpyruvate (R00430, EC 2.7.1.40). Catalysed by pyruvate kinase: pyk.
  GTP <=> 3',5'-Cyclic GMP. GTP <=> 3',5'-Cyclic GMP + Diphosphate (R00434, EC 4.6.1.1). Catalysed by adenylate cyclase: CWB41_11400, CWB41_11695.
  Guanine <=> GMP. GMP + Diphosphate <=> Guanine + 5-Phospho-alpha-D-ribose 1-diphosphate (R01229, EC 2.4.2.22). Catalysed by xanthine phosphoribosyltransferase: CWB41_10700.
  Xanthine <=> Xanthosine 5'-phosphate. Xanthosine 5'-phosphate + Diphosphate <=> Xanthine + 5-Phospho-alpha-D-ribose 1-diphosphate (R02142, EC 2.4.2.22). Catalysed by xanthine phosphoribosyltransferase: CWB41_10700.
  Xanthosine 5'-phosphate <=> Xanthosine. Xanthosine 5'-phosphate + H2O <=> Xanthosine + Orthophosphate (R02719, EC 3.1.3.5). Catalysed by 5'/3'-nucleotidase: CWB41_15540.
  dGTP <=> dGMP. dGTP + H2O <=> dGMP + Diphosphate (R01855, EC 3.6.1.-). Catalysed by XTP/dITP diphosphohydrolase: rdgB (CWB41_09005).
  dGTP <=> Deoxyguanosine. dGTP + H2O <=> Deoxyguanosine + Triphosphate (R01856, EC 3.1.5.1). Catalysed by dGTPase: CWB41_11650, CWB41_13230.
  Deoxyguanosine <=> dGMP. dGMP + H2O <=> Deoxyguanosine + Orthophosphate (R01968, EC 3.1.3.5, 3.1.3.89). Catalysed by 5'/3'-nucleotidase: CWB41_15540; 5'-nucleotidase: CWB41_15430.
  Dihydrofolate <=> Folate. Dihydrofolate + NAD+ <=> Folate + NADH + H+ (R02235, EC 1.5.1.3). Catalysed by dihydrofolate reductase: CWB41_06710.
  Folate <=> Tetrahydrofolate. Tetrahydrofolate + 2 NAD+ <=> Folate + 2 NADH + 2 H+ (R00937, EC 1.5.1.3). Catalysed by dihydrofolate reductase: CWB41_06710.
  Folinic acid <=> 5,10-Methenyltetrahydrofolate. ATP + Folinic acid + H+ <=> ADP + Orthophosphate + 5,10-Methenyltetrahydrofolate (R02301, EC 6.3.3.2). Catalysed by 5-formyltetrahydrofolate cyclo-ligase: CWB41_01935.
  Tetrahydrofolate <=> 10-Formyltetrahydrofolate. L-Methionyl-tRNA + 10-Formyltetrahydrofolate <=> Tetrahydrofolate + N-Formylmethionyl-tRNA (R03940, EC 2.1.2.9). Catalysed by methionyl-tRNA formyltransferase: CWB41_01300.
  Tetrahydrofolate <=> 5,10-Methenyltetrahydrofolate. 5'-Phosphoribosylglycinamide + 5,10-Methenyltetrahydrofolate + H2O <=> 5'-Phosphoribosyl-N-formylglycinamide + Tetrahydrofolate (R04326, EC 2.1.2.2). Catalysed by phosphoribosylglycinamide formyltransferase 1: CWB41_11930.
  Folate <=> Tetrahydrofolate. Tetrahydrofolate + 2 NADP+ <=> Folate + 2 NADPH + 2 H+ (R00940, EC 1.5.1.3). Catalysed by dihydrofolate reductase: CWB41_06710.
  Dihydrofolate <=> Folate. Dihydrofolate + NADP+ <=> Folate + NADPH + H+ (R02236, EC 1.5.1.3). Catalysed by dihydrofolate reductase: CWB41_06710.
  L-Methionine <=> Methanethiol. O-Acetyl-L-homoserine + Methanethiol <=> L-Methionine + Acetate (R00651, EC 2.5.1.49). Catalysed by O-acetylhomoserine (thiol)-lyase: CWB41_08355, CWB41_14330.
  Thiosulfate <=> Sulfite. Thiosulfate + Cyanide ion <=> Sulfite + Thiocyanate (R01931, EC 2.8.1.1). Catalysed by thiosulfate/3-mercaptopyruvate sulfurtransferase: CWB41_13745.
  Adenosine <=> Adenine. Adenosine + Orthophosphate <=> Adenine + alpha-D-Ribose 1-phosphate (R01561, EC 2.4.2.1). Catalysed by purine-nucleoside/S-methyl-5'-thioadenosine phosphorylase / adenosine deaminase: CWB41_04020.
  AMP <=> Adenine. AMP + Diphosphate <=> Adenine + 5-Phospho-alpha-D-ribose 1-diphosphate (R00190, EC 2.4.2.7). Catalysed by adenine phosphoribosyltransferase: CWB41_04505.
  ATP <=> AMP. ATP + H2O <=> AMP + Diphosphate (R00087, EC 3.6.1.9). Catalysed by nucleoside triphosphate diphosphatase: CWB41_14235.
  ATP <=> 3',5'-Cyclic AMP. ATP <=> 3',5'-Cyclic AMP + Diphosphate (R00089, EC 4.6.1.1). Catalysed by adenylate cyclase: CWB41_11400, CWB41_11695.
  dATP <=> dADP. dATP + Pyruvate <=> dADP + Phosphoenolpyruvate (R01138, EC 2.7.1.40). Catalysed by pyruvate kinase: pyk.
  dADP <=> dAMP. ATP + dAMP <=> ADP + dADP (R01547, EC 2.7.4.3). Catalysed by adenylate kinase: CWB41_15630.
  dAMP <=> Deoxyadenosine. dAMP + H2O <=> Deoxyadenosine + Orthophosphate (R02088, EC 3.1.3.5, 3.1.3.89). Catalysed by 5'/3'-nucleotidase: CWB41_15540; 5'-nucleotidase: CWB41_15430.
  Methanesulfonic acid <=> Sulfite. Methanesulfonic acid + Reduced FMN + Oxygen <=> FMN + Sulfite + H2O + Formaldehyde (R10206, EC 1.14.14.34, 1.14.14.5). Catalysed by FMN reductase: msuE (CWB41_13545); alkanesulfonate monooxygenase: ssuD (CWB41_11825).
  Cob(I)yrinate a,c diamide <=> Adenosyl cobyrinate a,c diamide. Cob(I)yrinate a,c diamide + ATP <=> Adenosyl cobyrinate a,c diamide + Triphosphate (R05220, EC 2.5.1.17). Catalysed by cob(I)alamin adenosyltransferase: CWB41_06420; cob(I)alamin adenosyltransferase: cobO.
  1-(5'-Phosphoribosyl)-5-amino-4-imidazolecarboxamide <=> 5-Amino-4-imidazolecarboxyamide. 1-(5'-Phosphoribosyl)-5-amino-4-imidazolecarboxamide + Diphosphate <=> 5-Amino-4-imidazolecarboxyamide + 5-Phospho-alpha-D-ribose 1-diphosphate (R04378, EC 2.4.2.7). Catalysed by adenine phosphoribosyltransferase: CWB41_04505.
  Dimethylallyl diphosphate <=> tRNA containing 6-isopentenyladenosine. Dimethylallyl diphosphate + tRNA adenine <=> Diphosphate + tRNA containing 6-isopentenyladenosine (R01122, EC 2.5.1.75). Catalysed by tRNA dimethylallyltransferase: CWB41_06485.
  D-Fructose <=> D-Fructose 6-phosphate. ATP + D-Fructose <=> ADP + D-Fructose 6-phosphate (R00760, EC 2.7.1.4). Catalysed by fructokinase: CWB41_11975.
  D-Fructose 1-phosphate <=> Glycerone phosphate. D-Fructose 1-phosphate <=> Glycerone phosphate + D-Glyceraldehyde (R02568, EC 4.1.2.13). Catalysed by fructose-bisphosphate aldolase, class I: CWB41_09070.
  D-Mannose <=> D-Mannose 6-phosphate. Protein N(pi)-phospho-L-histidine + D-Mannose <=> Protein histidine + D-Mannose 6-phosphate (R02630, EC 2.7.1.191). Catalysed by mannose PTS system EIIA component: CWB41_02860.
  CTP <=> CMP. CTP + H2O <=> CMP + Diphosphate (R00515, EC 3.6.1.9, 3.6.1.-). Catalysed by nucleoside triphosphate diphosphatase: CWB41_14235; nucleoside triphosphate pyrophosphatase: CWB41_05110, CWB41_15025.
  CMP <=> Cytidine. CMP + H2O <=> Cytidine + Orthophosphate (R00511, EC 3.1.3.5). Catalysed by 5'/3'-nucleotidase: CWB41_15540.
  Cytidine <=> Uridine. Cytidine + H2O <=> Uridine + Ammonia (R01878, EC 3.5.4.5). Catalysed by cytidine deaminase: CWB41_01240.
  CDP <=> CMP. ATP + CMP <=> ADP + CDP (R00512, EC 2.7.4.25). Catalysed by CMP/dCMP kinase: CWB41_08915.
  dCTP <=> dUTP. dCTP + H2O <=> dUTP + Ammonia (R02325, EC 3.5.4.13). Catalysed by dCTP deaminase: CWB41_00435.
  dUDP <=> dUMP. ATP + dUMP <=> ADP + dUDP (R02098, EC 2.7.4.9). Catalysed by dTMP kinase: CWB41_14200.
  L-Lysine <=> (3S)-3,6-Diaminohexanoate (R00461, EC 5.4.3.2). Catalysed by lysine 2,3-aminomutase: CWB41_05210.
  D-Lysine <=> 6-Amino-2-oxohexanoate. D-Lysine + 2-Oxo acid <=> 6-Amino-2-oxohexanoate + D-Amino acid (R02851, EC 2.6.1.21). Catalysed by D-alanine transaminase: CWB41_14250.
  L-Serine <=> 5,10-Methylenetetrahydromethanopterin. L-Serine + 5,6,7,8-Tetrahydromethanopterin <=> 5,10-Methylenetetrahydromethanopterin + Glycine + H2O (R09099, EC 2.1.2.1). Catalysed by glycine hydroxymethyltransferase: glyA.
  N-Acetyl-D-glucosamine <=> N-Acetyl-alpha-D-glucosamine 1-phosphate. N-Acetyl-D-glucosamine + ATP <=> N-Acetyl-alpha-D-glucosamine 1-phosphate + ADP (R08968, EC 2.7.1.162, 2.7.1.-). Catalysed by N-acetylmuramate 1-kinase: CWB41_09285.
  Chitobiose <=> N-Acetyl-D-glucosamine. Chitobiose + H2O <=> 2 N-Acetyl-D-glucosamine (R00022, EC 3.2.1.52). Catalysed by beta-N-acetylhexosaminidase: CWB41_11665.
  Uroporphyrinogen I <=> Coproporphyrinogen I. Uroporphyrinogen I <=> Coproporphyrinogen I + 4 CO2 (R04972, EC 4.1.1.37). Catalysed by uroporphyrinogen decarboxylase: CWB41_05100.
  Heme <=> Heme O. Heme + H2O + trans,trans-Farnesyl diphosphate <=> Heme O + Diphosphate (R07411, EC 2.5.1.141). Catalysed by heme o synthase: CWB41_09845.
  Heme O <=> Heme A. Heme O + H2O + 2 Acceptor <=> Heme A + 2 Reduced acceptor (R07412, EC 1.17.99.9). Catalysed by heme a synthase: CWB41_12690.
  Hydroxyproline <=> L-1-Pyrroline-3-hydroxy-5-carboxylate. Hydroxyproline + NAD+ <=> L-1-Pyrroline-3-hydroxy-5-carboxylate + NADH + H+ (R03291, EC 1.5.1.2). Catalysed by pyrroline-5-carboxylate reductase: CWB41_06295.
  Hydroxyproline <=> L-1-Pyrroline-3-hydroxy-5-carboxylate. Hydroxyproline + NADP+ <=> L-1-Pyrroline-3-hydroxy-5-carboxylate + NADPH + H+ (R03293, EC 1.5.1.2). Catalysed by pyrroline-5-carboxylate reductase: CWB41_06295.
  alpha-D-Ribose 1-phosphate <=> D-Ribose 5-phosphate (R01057, EC 5.4.2.2). Catalysed by phosphomannomutase / phosphoglucomutase: CWB41_01170.
  UMP <=> UTP. UTP + H2O <=> UMP + Diphosphate (R00662, EC 3.6.1.9, 3.6.1.-). Catalysed by nucleoside triphosphate diphosphatase: CWB41_14235; nucleoside triphosphate pyrophosphatase: CWB41_05110, CWB41_15025.
  UMP <=> Uridine. UMP + H2O <=> Uridine + Orthophosphate (R00963, EC 3.1.3.5). Catalysed by 5'/3'-nucleotidase: CWB41_15540.
  Thiamin diphosphate <=> Thiamin triphosphate. Thiamin diphosphate + ADP <=> Thiamin triphosphate + AMP (R11319, EC 2.7.4.3). Catalysed by adenylate kinase: CWB41_15630.
  Inositol 1-phosphate <=> myo-Inositol. Inositol 1-phosphate + H2O <=> myo-Inositol + Orthophosphate (R01185, EC 3.1.3.25). Catalysed by myo-inositol-1(or 4)-monophosphatase: CWB41_03885, CWB41_09510.
  Menaquinone <=> Menaquinol. Menaquinone + H+ + NADH <=> Menaquinol + NAD+ (R02964, EC 1.6.5.2). Catalysed by NAD(P)H dehydrogenase (quinone): CWB41_09740; NAD(P)H dehydrogenase (quinone): CWB41_03415.
  2-Polyprenyl-6-methoxyphenol <=> 2-Polyprenyl-6-methoxy-1,4-benzoquinone. 2-Polyprenyl-6-methoxyphenol + Oxygen <=> 2-Polyprenyl-6-methoxy-1,4-benzoquinone + H2O (R08773, EC 1.14.13.-). Catalysed by 2-octaprenyl-6-methoxyphenol hydroxylase: CWB41_11410.
  2-Polyprenyl-6-methoxy-1,4-benzoquinone <=> 2-Polyprenyl-3-methyl-6-methoxy-1,4-benzoquinone. 2-Polyprenyl-6-methoxy-1,4-benzoquinone + S-Adenosyl-L-methionine <=> 2-Polyprenyl-3-methyl-6-methoxy-1,4-benzoquinone + S-Adenosyl-L-homocysteine (R08774). Catalysed by demethylmenaquinone methyltransferase / 2-methoxy-6-polyprenyl-1,4-benzoquinol methylase: CWB41_02075.
  Links Ubiquinol and Ubiquinone. 2 Ubiquinol + Oxygen + 4 H+ <=> 2 Ubiquinone + 2 H2O + 4 H+ (R11325, EC 7.1.1.7). Catalysed by cytochrome bd ubiquinol oxidase subunit I: CWB41_05640; cytochrome bd ubiquinol oxidase subunit II: cydB (CWB41_05635).
  Links Ubiquinol and Ubiquinone. 2 Ubiquinol + Oxygen + 8 H+ <=> 2 Ubiquinone + 2 H2O + 8 H+ (R11335, EC 7.1.1.3). Catalysed by cytochrome o ubiquinol oxidase subunit II: cyoA (CWB41_00095); cytochrome o ubiquinol oxidase subunit I: cyoB (CWB41_00100).
  meso-2,6-Diaminoheptanedioate <=> UDP-N-acetylmuramoyl-L-alanyl-gamma-D-glutamyl-meso-2,6-diaminopimelate. ATP + UDP-N-acetylmuramoyl-L-alanyl-D-glutamate + meso-2,6-Diaminoheptanedioate <=> ADP + Orthophosphate + UDP-N-acetylmuramoyl-L-alanyl-gamma-D-glutamyl-meso-2,6-diaminopimelate (R02788, EC 6.3.2.13). Catalysed by UDP-N-acetylmuramoyl-L-alanyl-D-glutamate--2,6-diaminopimelate ligase: CWB41_10640.
  UDP-N-acetylmuramoyl-L-alanyl-gamma-D-glutamyl-meso-2,6-diaminopimelate <=> UDP-N-acetylmuramoyl-L-alanyl-D-glutamyl-6-carboxy-L-lysyl-D-alanyl-D-alanine. ATP + UDP-N-acetylmuramoyl-L-alanyl-gamma-D-glutamyl-meso-2,6-diaminopimelate + D-Alanyl-D-alanine <=> ADP + Orthophosphate + UDP-N-acetylmuramoyl-L-alanyl-D-glutamyl-6-carboxy-L-lysyl-D-alanyl-D-alanine (R04617, EC 6.3.2.10). Catalysed by UDP-N-acetylmuramoyl-tripeptide--D-alanyl-D-alanine ligase: CWB41_10645.
  UDP-N-acetylmuramoyl-L-alanyl-D-glutamyl-6-carboxy-L-lysyl-D-alanyl-D-alanine <=> Undecaprenyl-diphospho-N-acetylmuramoyl-L-alanyl-D-glutamyl-meso-2,6-diaminopimeloyl-D-alanyl-D-alanine. UDP-N-acetylmuramoyl-L-alanyl-D-glutamyl-6-carboxy-L-lysyl-D-alanyl-D-alanine + di-trans,poly-cis-Undecaprenyl phosphate <=> UMP + Undecaprenyl-diphospho-N-acetylmuramoyl-L-alanyl-D-glutamyl-meso-2,6-diaminopimeloyl-D-alanyl-D-alanine (R05630, EC 2.7.8.13). Catalysed by phospho-N-acetylmuramoyl-pentapeptide-transferase: CWB41_10650.
  Undecaprenyl-diphospho-N-acetylmuramoyl-L-alanyl-D-glutamyl-meso-2,6-diaminopimeloyl-D-alanyl-D-alanine <=> Undecaprenyl-diphospho-N-acetylmuramoyl-(N-acetylglucosamine)-L-alanyl-D-glutamyl-meso-2,6-diaminopimeloyl-D-alanyl-D-alanine. Undecaprenyl-diphospho-N-acetylmuramoyl-L-alanyl-D-glutamyl-meso-2,6-diaminopimeloyl-D-alanyl-D-alanine + UDP-N-acetyl-alpha-D-glucosamine <=> Undecaprenyl-diphospho-N-acetylmuramoyl-(N-acetylglucosamine)-L-alanyl-D-glutamyl-meso-2,6-diaminopimeloyl-D-alanyl-D-alanine + UDP (R05032, EC 2.4.1.227). Catalysed by UDP-N-acetylglucosamine--N-acetylmuramyl-(pentapeptide) pyrophosphoryl-undecaprenol N-acetylglucosamine transferase: murG (CWB41_10665).
  UDP-glucose <=> D-Glucose 1-phosphate. UDP-glucose + H2O <=> UMP + D-Glucose 1-phosphate (R00287, EC 3.6.1.9). Catalysed by nucleoside triphosphate diphosphatase: CWB41_14235.
  UDP-glucose <=> alpha,alpha'-Trehalose 6-phosphate. UDP-glucose + alpha-D-Glucose 6-phosphate <=> UDP + alpha,alpha'-Trehalose 6-phosphate (R02737, EC 2.4.1.15). Catalysed by trehalose 6-phosphate synthase: CWB41_06350.
  alpha,alpha'-Trehalose 6-phosphate <=> alpha,alpha-Trehalose. alpha,alpha'-Trehalose 6-phosphate + H2O <=> alpha,alpha-Trehalose + Orthophosphate (R02778, EC 3.1.3.12). Catalysed by trehalose 6-phosphate phosphatase: otsB (CWB41_06360).
  O-Succinyl-L-homoserine <=> L-Homocysteine. O-Succinyl-L-homoserine + Hydrogen sulfide <=> L-Homocysteine + Succinate (R01288, EC 2.5.1.-). Catalysed by O-succinylhomoserine sulfhydrylase: CWB41_00440.
  3-Hydroxyanthranilate <=> Cinnavalininate. 2 3-Hydroxyanthranilate + 4 Oxygen <=> Cinnavalininate + 2 Superoxide + 2 Hydrogen peroxide + 2 H+ (R02670, EC 1.11.1.21, 1.11.1.6). Catalysed by catalase: CWB41_06700; catalase-peroxidase: katG.
  Nicotinate D-ribonucleotide <=> Deamino-NAD+. Deamino-NAD+ + H2O <=> AMP + Nicotinate D-ribonucleotide (R03004, EC 3.6.1.9). Catalysed by nucleoside triphosphate diphosphatase: CWB41_14235.
  Nicotinate D-ribonucleotide <=> Nicotinate D-ribonucleoside. Nicotinate D-ribonucleotide + H2O <=> Nicotinate D-ribonucleoside + Orthophosphate (R03346, EC 3.1.3.5). Catalysed by 5'/3'-nucleotidase: CWB41_15540.
  NAD+ <=> NADP+. ATP + NAD+ <=> ADP + NADP+ (R00104, EC 2.7.1.23). Catalysed by NAD+ kinase: CWB41_15465.
  NAD+ <=> NADP+. NADPH + NAD+ + H+ <=> NADP+ + NADH + H+ (R13176, EC 7.1.1.1). Catalysed by proton-translocating NAD(P)+ transhydrogenase subunit alpha: CWB41_07710, CWB41_07715; proton-translocating NAD(P)+ transhydrogenase subunit beta: CWB41_07720.
  dGDP <=> dGTP. dGTP + Pyruvate <=> dGDP + Phosphoenolpyruvate (R01858, EC 2.7.1.40). Catalysed by pyruvate kinase: pyk.
  dGDP <=> dGMP. ATP + dGMP <=> ADP + dGDP (R02090, EC 2.7.4.8). Catalysed by guanylate kinase: CWB41_12845.
  dCDP <=> dCMP. ATP + dCMP <=> ADP + dCDP (R01665, EC 2.7.4.25). Catalysed by CMP/dCMP kinase: CWB41_08915.
  Formylmethanofuran <=> Formate. Formylmethanofuran + H2O <=> Formate + Methanofuran (R08060, EC 1.2.7.12). Catalysed by formylmethanofuran dehydrogenase subunit A: CWB41_06015; formylmethanofuran dehydrogenase subunit B: CWB41_06020; formylmethanofuran dehydrogenase subunit C: CWB41_06005.
  Formate <=> CO2. Formate + NAD+ <=> H+ + CO2 + NADH (R00519, EC 1.17.1.9). Catalysed by formate dehydrogenase: CWB41_00500; formate dehydrogenase major subunit: CWB41_11380; formate dehydrogenase iron-sulfur subunit: CWB41_11385; formate dehydrogenase subunit delta: CWB41_11370; formate dehydrogenase subunit gamma: CWB41_11390.
  Formate <=> Oxalate. Oxalate <=> Formate + CO2 (R00522, EC 4.1.1.2). Catalysed by oxalate decarboxylase: CWB41_00540.
  5,10-Methenyltetrahydromethanopterin <=> 5,10-Methylenetetrahydromethanopterin. 5,10-Methylenetetrahydromethanopterin + NADP+ <=> 5,10-Methenyltetrahydromethanopterin + NADPH (R08059, EC 1.5.1.-). Catalysed by methylenetetrahydrofolate/methylenetetrahydromethanopterin dehydrogenase (NADP+): CWB41_15800; methylene-tetrahydromethanopterin dehydrogenase: CWB41_06035.
  D-Arginine <=> 5-Guanidino-2-oxopentanoate. D-Arginine + 2-Oxo acid <=> 5-Guanidino-2-oxopentanoate + D-Amino acid (R02924, EC 2.6.1.21). Catalysed by D-alanine transaminase: CWB41_14250.
  Indole <=> L-Tryptophan. L-Serine + Indole <=> L-Tryptophan + H2O (R00674, EC 4.2.1.20). Catalysed by tryptophan synthase alpha chain: CWB41_08960; tryptophan synthase beta chain: trpB.
  Pyridoxal phosphate <=> Pyridoxamine phosphate. Pyridoxamine phosphate + H2O + Oxygen <=> Pyridoxal phosphate + Ammonia + Hydrogen peroxide (R00277, EC 1.4.3.5). Catalysed by pyridoxamine 5'-phosphate oxidase: pdxH.
  O-Phospho-L-serine <=> L-Cysteine. O-Phospho-L-serine + Hydrogen sulfide <=> L-Cysteine + Orthophosphate (R07274, EC 2.5.1.47). Catalysed by cysteine synthase: cysK, CWB41_13750.
  Tryptamine <=> Indole-3-acetaldehyde. Tryptamine + H2O + Oxygen <=> Indole-3-acetaldehyde + Ammonia + Hydrogen peroxide (R02173, EC 1.4.3.4). Catalysed by monoamine oxidase: CWB41_07475.
  dTTP <=> dTMP. dTTP + H2O <=> dTMP + Diphosphate (R11323, EC 3.6.1.9, 3.6.1.-). Catalysed by nucleoside triphosphate diphosphatase: CWB41_14235; nucleoside triphosphate pyrophosphatase: CWB41_05110, CWB41_15025.
  Thymidine <=> dTMP. dTMP + H2O <=> Thymidine + Orthophosphate (R01569, EC 3.1.3.5, 3.1.3.89). Catalysed by 5'/3'-nucleotidase: CWB41_15540; 5'-nucleotidase: CWB41_15430.
  7,8-Diaminononanoate <=> 8-Amino-7-(carboxyamino)nonanoate. 7,8-Diaminononanoate + CO2 <=> 8-Amino-7-(carboxyamino)nonanoate (R12933, EC 6.3.3.3). Catalysed by dethiobiotin synthetase: bioD.
  Biotin <=> Biotinyl-5'-AMP. ATP + Biotin <=> Diphosphate + Biotinyl-5'-AMP (R01074, EC 6.3.4.15). Catalysed by BirA family transcriptional regulator, biotin operon repressor / biotin---[acetyl-CoA-carboxylase] ligase: CWB41_00820.
